A KEGG organism pathway
Organism: Natrinema pallidum (Prokaryotes > Archaea > Methanobacteriota > Natrinema) (part 2 of 5)
Derived from the reference map by orthology, which does not show that the pathway is active here.

[Reaction sequence 21]
- Alternative to steps 4-5: N-Formimino-L-glutamate <=> L-Glutamate. N-Formimino-L-glutamate + H2O <=> L-Glutamate + Formamide (R02285, EC 3.5.3.8). Catalysed by formiminoglutamase: hutG (FGF80_14790).

[Reaction sequence 22]
(1) Pyruvate <=> (R)-2-Methylmalate. Acetyl-CoA + Pyruvate + H2O <=> (R)-2-Methylmalate + CoA (R07399, EC 2.3.3.21). Catalysed by (R)-citramalate synthase: FGF80_03810.
(2) (R)-2-Methylmalate <=> 2-Methylmaleate. (R)-2-Methylmalate <=> 2-Methylmaleate + H2O (R03896, EC 4.2.1.35). Catalysed by 3-isopropylmalate/(R)-2-methylmalate dehydratase large subunit: leuC (FGF80_05765); 3-isopropylmalate/(R)-2-methylmalate dehydratase small subunit: leuD (FGF80_05770).
(3) 2-Methylmaleate <=> D-erythro-3-Methylmalate. 2-Methylmaleate + H2O <=> D-erythro-3-Methylmalate (R03898, EC 4.2.1.35). Catalysed by 3-isopropylmalate/(R)-2-methylmalate dehydratase large subunit: leuC; 3-isopropylmalate/(R)-2-methylmalate dehydratase small subunit: leuD.
(4) D-erythro-3-Methylmalate <=> 2-Oxobutanoate. 2-Oxobutanoate + CO2 + NADH + H+ <=> D-erythro-3-Methylmalate + NAD+ (R00994, EC 1.1.1.85). Catalysed by 3-isopropylmalate dehydrogenase: FGF80_05780.

[Reaction sequence 23]
(1) Glycine + Lipoylprotein <=> [Protein]-S8-aminomethyldihydrolipoyllysine + CO2 (R03425, EC 1.4.4.2). Catalysed by glycine cleavage system P protein (glycine dehydrogenase) subunit 1: FGF80_02770; glycine cleavage system P protein (glycine dehydrogenase) subunit 2: FGF80_02775.
(2) [Protein]-S8-aminomethyldihydrolipoyllysine + Tetrahydrofolate <=> Dihydrolipoylprotein + 5,10-Methylenetetrahydrofolate + Ammonia (R04125, EC 2.1.2.10). Catalysed by glycine cleavage system T protein (aminomethyltransferase): gcvT (FGF80_02700), FGF80_09340.
(3) Dihydrolipoylprotein <=> Lipoylprotein. Dihydrolipoylprotein + NAD+ <=> Lipoylprotein + NADH + H+ (R03815, EC 1.8.1.4). Catalysed by dihydrolipoyl dehydrogenase: lpdA.
(4) From the substrate of step 2: Glycine + Tetrahydrofolate <=> Ammonia + 5,10-Methylenetetrahydrofolate. Glycine + Tetrahydrofolate + NAD+ <=> 5,10-Methylenetetrahydrofolate + Ammonia + CO2 + NADH + H+ (R01221, EC 1.4.1.27). Catalysed by glycine cleavage system P protein (glycine dehydrogenase) subunit 1: FGF80_02770; glycine cleavage system P protein (glycine dehydrogenase) subunit 2: FGF80_02775; dihydrolipoyl dehydrogenase: lpdA; glycine cleavage system T protein (aminomethyltransferase): gcvT, FGF80_09340; glycine cleavage system H protein: gcvH (FGF80_02695).

[Reaction sequence 24]
(1) 3-Methyl-2-oxobutanoic acid + Acetyl-CoA <=> alpha-Isopropylmalate. alpha-Isopropylmalate + CoA <=> Acetyl-CoA + 3-Methyl-2-oxobutanoic acid + H2O (R01213, EC 2.3.3.13). Catalysed by 2-isopropylmalate synthase: FGF80_05740.
(2) alpha-Isopropylmalate => (2R,3S)-3-Isopropylmalate. alpha-Isopropylmalate <=> 2-Isopropylmaleate + H2O (R03968, EC 4.2.1.33). Catalysed by 3-isopropylmalate/(R)-2-methylmalate dehydratase large subunit: leuC; 3-isopropylmalate/(R)-2-methylmalate dehydratase small subunit: leuD. Then: (2R,3S)-3-Isopropylmalate <=> 2-Isopropylmaleate + H2O (R04001, EC 4.2.1.33). Catalysed by 3-isopropylmalate/(R)-2-methylmalate dehydratase large subunit: leuC; 3-isopropylmalate/(R)-2-methylmalate dehydratase small subunit: leuD.
(3) (2R,3S)-3-Isopropylmalate <=> 4-Methyl-2-oxopentanoate. (2R,3S)-3-Isopropylmalate + NAD+ <=> (2S)-2-Isopropyl-3-oxosuccinate + NADH + H+ (R04426, EC 1.1.1.85). Catalysed by 3-isopropylmalate dehydrogenase: FGF80_05780. Then: 4-Methyl-2-oxopentanoate + CO2 <=> (2S)-2-Isopropyl-3-oxosuccinate (R01652). Non-enzymatic.

[Reaction sequence 25]
(1) Siroheme <=> 12,18-Didecarboxysiroheme. Siroheme <=> 12,18-Didecarboxysiroheme + 2 CO2 (R12000, EC 4.1.1.111). Catalysed by siroheme decarboxylase: FGF80_07740, FGF80_15905.
(2) 12,18-Didecarboxysiroheme <=> Fe-coproporphyrin III (R12001). Catalysed by Fe-coproporphyrin III synthase: FGF80_11265, FGF80_11640.
(3) Fe-coproporphyrin III <=> Heme. Fe-coproporphyrin III + 2 S-Adenosyl-L-methionine <=> Heme + 2 CO2 + 2 5'-Deoxyadenosine + 2 L-Methionine (R12002, EC 1.3.98.6). Catalysed by AdoMet-dependent heme synthase: FGF80_11255. Alternatively: Fe-coproporphyrin III + 2 Hydrogen peroxide <=> Heme + 2 CO2 + 4 H2O (R11522, EC 1.3.98.5). Catalysed by hydrogen peroxide-dependent heme synthase: FGF80_09370.

[Reaction sequence 26]
(1) D-Fructose 6-phosphate <=> D-Glucosamine 6-phosphate. L-Glutamine + D-Fructose 6-phosphate <=> L-Glutamate + D-Glucosamine 6-phosphate (R00768, EC 2.6.1.16). Catalysed by glutamine---fructose-6-phosphate transaminase (isomerizing): glmS (FGF80_04480), glmS (FGF80_04840), glmS (FGF80_13220).
(2) D-Glucosamine 6-phosphate <=> alpha-D-Glucosamine 1-phosphate. alpha-D-Glucosamine 1-phosphate <=> D-Glucosamine 6-phosphate (R02060, EC 5.4.2.10). Catalysed by phosphoglucosamine mutase: glmM (FGF80_04470), FGF80_13315.
(3) alpha-D-Glucosamine 1-phosphate <=> N-Acetyl-alpha-D-glucosamine 1-phosphate. Acetyl-CoA + alpha-D-Glucosamine 1-phosphate <=> CoA + N-Acetyl-alpha-D-glucosamine 1-phosphate (R05332, EC 2.3.1.157). Catalysed by UDP-N-acetylglucosamine diphosphorylase / glucose-1-phosphate thymidylyltransferase / UDP-N-acetylgalactosamine diphosphorylase / glucosamine-1-phosphate N-acetyltransferase / galactosamine-1-phosphate N-acetyltransferase: FGF80_12905.
(4) N-Acetyl-alpha-D-glucosamine 1-phosphate <=> UDP-N-acetyl-alpha-D-glucosamine. UTP + N-Acetyl-alpha-D-glucosamine 1-phosphate <=> Diphosphate + UDP-N-acetyl-alpha-D-glucosamine (R00416, EC 2.7.7.23). Catalysed by UDP-N-acetylglucosamine diphosphorylase / glucose-1-phosphate thymidylyltransferase / UDP-N-acetylgalactosamine diphosphorylase / glucosamine-1-phosphate N-acetyltransferase / galactosamine-1-phosphate N-acetyltransferase: FGF80_12905.

[Reaction sequence 27]
(1) 5-(2-Hydroxyethyl)-4-methylthiazole <=> 4-Methyl-5-(2-phosphooxyethyl)thiazole. ATP + 5-(2-Hydroxyethyl)-4-methylthiazole <=> ADP + 4-Methyl-5-(2-phosphooxyethyl)thiazole (R04448, EC 2.7.1.50). Catalysed by hydroxyethylthiazole kinase: thiM (FGF80_16715).
(2) New starting compound: 4-Amino-5-hydroxymethyl-2-methylpyrimidine <=> 4-Amino-2-methyl-5-(phosphooxymethyl)pyrimidine. ATP + 4-Amino-5-hydroxymethyl-2-methylpyrimidine <=> ADP + 4-Amino-2-methyl-5-(phosphooxymethyl)pyrimidine (R03471, EC 2.7.1.49). Catalysed by hydroxymethylpyrimidine kinase / phosphomethylpyrimidine kinase / thiamine-phosphate diphosphorylase: thiD.
(3) 4-Amino-2-methyl-5-(phosphooxymethyl)pyrimidine <=> 4-Amino-5-hydroxymethyl-2-methylpyrimidine diphosphate. Reaction R04509 (thiD), as in step 4 of reaction sequence 19.
(4) 4-Amino-5-hydroxymethyl-2-methylpyrimidine diphosphate + 4-Methyl-5-(2-phosphooxyethyl)thiazole <=> Thiamin monophosphate. 4-Amino-5-hydroxymethyl-2-methylpyrimidine diphosphate + 4-Methyl-5-(2-phosphooxyethyl)thiazole <=> Diphosphate + Thiamin monophosphate (R03223, EC 2.5.1.3). Catalysed by thiamine-phosphate pyrophosphorylase: thiE; hydroxymethylpyrimidine kinase / phosphomethylpyrimidine kinase / thiamine-phosphate diphosphorylase: thiD.

[Reaction sequence 28]
(1) Dimethylallyl diphosphate + Isopentenyl diphosphate <=> Geranyl diphosphate. Dimethylallyl diphosphate + Isopentenyl diphosphate <=> Diphosphate + Geranyl diphosphate (R01658, EC 2.5.1.1). Catalysed by geranylgeranyl diphosphate synthase, type I: FGF80_03285, FGF80_08890, FGF80_13440.
(2) Geranyl diphosphate + Isopentenyl diphosphate <=> trans,trans-Farnesyl diphosphate. Geranyl diphosphate + Isopentenyl diphosphate <=> Diphosphate + trans,trans-Farnesyl diphosphate (R02003, EC 2.5.1.10). Catalysed by geranylgeranyl diphosphate synthase, type I: FGF80_03285, FGF80_08890, FGF80_13440.
(3) trans,trans-Farnesyl diphosphate + Isopentenyl diphosphate <=> Geranylgeranyl diphosphate. trans,trans-Farnesyl diphosphate + Isopentenyl diphosphate <=> Diphosphate + Geranylgeranyl diphosphate (R02061, EC 2.5.1.29). Catalysed by geranylgeranyl diphosphate synthase, type I: FGF80_03285, FGF80_08890, FGF80_13440.

[Reaction sequence 29]
(1) L-Glutamate <=> L-Glutamyl 5-phosphate. ATP + L-Glutamate <=> ADP + L-Glutamyl 5-phosphate (R00239, EC 2.7.2.11). Catalysed by glutamate 5-kinase: proB (FGF80_06380).
(2) L-Glutamyl 5-phosphate <=> L-Glutamate 5-semialdehyde. L-Glutamate 5-semialdehyde + Orthophosphate + NADP+ <=> L-Glutamyl 5-phosphate + NADPH + H+ (R03313, EC 1.2.1.41). Catalysed by glutamate-5-semialdehyde dehydrogenase: FGF80_06375.
(3) L-Glutamate 5-semialdehyde <=> (S)-1-Pyrroline-5-carboxylate. L-Glutamate 5-semialdehyde <=> (S)-1-Pyrroline-5-carboxylate + H2O (R03314). Non-enzymatic.
(4) (S)-1-Pyrroline-5-carboxylate <=> L-Proline. L-Proline + NADP+ <=> (S)-1-Pyrroline-5-carboxylate + NADPH + H+ (R01251, EC 1.5.1.2). Catalysed by pyrroline-5-carboxylate reductase: proC (FGF80_06385).

[Reaction sequence 30]
(1) Propanoyl-CoA <=> (S)-Methylmalonyl-CoA. ATP + Propanoyl-CoA + HCO3- <=> ADP + Orthophosphate + (S)-Methylmalonyl-CoA (R01859, EC 6.4.1.3). Catalysed by acetyl-CoA/propionyl-CoA/long-chain acyl-CoA carboxylase, biotin carboxylase, biotin carboxyl carrier protein: FGF80_11240, FGF80_18115; acetyl-CoA/propionyl-CoA carboxylase carboxyl transferase subunit: FGF80_11225; acetyl-CoA/propionyl-CoA carboxylase, PccX subunit: FGF80_11230.
(2) (S)-Methylmalonyl-CoA <=> (R)-Methylmalonyl-CoA. (R)-Methylmalonyl-CoA <=> (S)-Methylmalonyl-CoA (R02765, EC 5.1.99.1). Catalysed by methylmalonyl-CoA/ethylmalonyl-CoA epimerase: mce (FGF80_03550).
(3) (R)-Methylmalonyl-CoA <=> Succinyl-CoA (R00833, EC 5.4.99.2). Catalysed by methylmalonyl-CoA mutase, N-terminal domain: FGF80_03540, FGF80_18175; methylmalonyl-CoA mutase, C-terminal domain: FGF80_13080.

[Reaction sequence 31]
(1) Pyruvate + Thiamin diphosphate => 2-(alpha-Hydroxyethyl)thiamine diphosphate. Pyruvate + Thiamin diphosphate <=> 2-(alpha-Hydroxyethyl)thiamine diphosphate + CO2 (R00014, EC 1.2.4.1, 2.2.1.6). Catalysed by pyruvate dehydrogenase E1 component subunit alpha: pdhA (FGF80_01465); pyruvate dehydrogenase E1 component subunit beta: FGF80_01470; acetolactate synthase I/II/III large subunit: ilvB, FGF80_17460; acetolactate synthase I/III small subunit: ilvN.
(2) 2-(alpha-Hydroxyethyl)thiamine diphosphate + Enzyme N6-(lipoyl)lysine <=> [Dihydrolipoyllysine-residue acetyltransferase] S-acetyldihydrolipoyllysine + Thiamin diphosphate (R03270, EC 1.2.4.1). Catalysed by pyruvate dehydrogenase E1 component subunit alpha: pdhA; pyruvate dehydrogenase E1 component subunit beta: FGF80_01470.
(3) [Dihydrolipoyllysine-residue acetyltransferase] S-acetyldihydrolipoyllysine => Acetyl-CoA + Enzyme N6-(dihydrolipoyl)lysine. Acetyl-CoA + Enzyme N6-(dihydrolipoyl)lysine <=> CoA + [Dihydrolipoyllysine-residue acetyltransferase] S-acetyldihydrolipoyllysine (R02569, EC 2.3.1.12). Catalysed by pyruvate dehydrogenase E2 component (dihydrolipoyllysine-residue acetyltransferase): FGF80_01475.
- Alternative to steps 1-3: Pyruvate <=> Acetyl-CoA. Pyruvate + CoA + NAD+ <=> Acetyl-CoA + CO2 + NADH + H+ (R00209, EC 1.2.1.104). Catalysed by pyruvate dehydrogenase E1 component subunit alpha: pdhA; pyruvate dehydrogenase E1 component subunit beta: FGF80_01470; dihydrolipoyl dehydrogenase: lpdA; pyruvate dehydrogenase E2 component (dihydrolipoyllysine-residue acetyltransferase): FGF80_01475. Alternatively: 2 Reduced ferredoxin + Acetyl-CoA + CO2 + 2 H+ <=> 2 Oxidized ferredoxin + Pyruvate + CoA (R01196, EC 1.2.7.1, 1.2.7.11). Catalysed by pyruvate ferredoxin oxidoreductase alpha subunit: FGF80_12800; pyruvate ferredoxin oxidoreductase beta subunit: FGF80_12805; 2-oxoglutarate/2-oxoacid ferredoxin oxidoreductase subunit alpha: FGF80_03565; 2-oxoglutarate/2-oxoacid ferredoxin oxidoreductase subunit beta: FGF80_03570.
(4) Enzyme N6-(dihydrolipoyl)lysine <=> Enzyme N6-(lipoyl)lysine. Reaction R07618 (lpdA), as in step 6 of reaction sequence 1.

[Reaction sequence 32]
(1) Carbamoyl phosphate + L-Ornithine <=> L-Citrulline. Carbamoyl phosphate + L-Ornithine <=> Orthophosphate + L-Citrulline (R01398, EC 2.1.3.3). Catalysed by ornithine carbamoyltransferase: argF (FGF80_16405).
(2) L-Citrulline + L-Aspartate <=> N-(L-Arginino)succinate. ATP + L-Citrulline + L-Aspartate <=> AMP + Diphosphate + N-(L-Arginino)succinate (R01954, EC 6.3.4.5). Catalysed by argininosuccinate synthase: FGF80_16445.
(3) N-(L-Arginino)succinate <=> L-Arginine + Fumarate. N-(L-Arginino)succinate <=> Fumarate + L-Arginine (R01086, EC 4.3.2.1). Catalysed by argininosuccinate lyase: argH (FGF80_16440).

[Reaction sequence 33]
(1) L-Serine <=> O-Acetyl-L-serine. L-Serine + Acetyl-CoA <=> O-Acetyl-L-serine + CoA (R00586, EC 2.3.1.30). Catalysed by serine O-acetyltransferase: cysE (FGF80_17260).
(2) O-Acetyl-L-serine + Hydrogen sulfide <=> L-Cysteine. O-Acetyl-L-serine + Hydrogen sulfide <=> L-Cysteine + Acetate (R00897, EC 2.5.1.47). Catalysed by cysteine synthase: FGF80_11495.

[Reaction sequence 34]
(1) Nitrate <=> Nitrite. Nitrite + Acceptor + H2O <=> Nitrate + Reduced acceptor (R00798, EC 1.7.99.-). Catalysed by nitrate reductase / nitrite oxidoreductase, alpha subunit: FGF80_11630; nitrate reductase / nitrite oxidoreductase, beta subunit: FGF80_11625; assimilatory nitrate reductase catalytic subunit: FGF80_01020.
(2) Nitrite <=> Ammonia. Ammonia + 2 H2O + 6 Oxidized ferredoxin <=> Nitrite + 6 Reduced ferredoxin + 6 H+ (R00790, EC 1.7.7.1). Catalysed by ferredoxin-nitrite reductase: FGF80_01025, FGF80_16740.

[Reaction sequence 35 (genes listed for only part of it)]
(1) Palmitoyl-CoA <=> trans-Hexadec-2-enoyl-CoA. Palmitoyl-CoA + FAD <=> trans-Hexadec-2-enoyl-CoA + FADH2 (R01279, EC 1.3.8.7). Catalysed by acyl-CoA dehydrogenase: FGF80_11855, FGF80_15945, FGF80_15960, FGF80_18120.
(2) trans-Hexadec-2-enoyl-CoA <=> (S)-3-Hydroxyhexadecanoyl-CoA. Reaction R04738. No gene is listed for this step.
(3) (S)-3-Hydroxyhexadecanoyl-CoA <=> 3-Oxopalmitoyl-CoA. Reaction R04737. No gene is listed for this step.
(4) 3-Oxopalmitoyl-CoA <=> Tetradecanoyl-CoA + Acetyl-CoA. Tetradecanoyl-CoA + Acetyl-CoA <=> CoA + 3-Oxopalmitoyl-CoA (R03991, EC 2.3.1.16). Catalysed by acetyl-CoA acyltransferase: FGF80_12745, FGF80_15880, FGF80_15955, FGF80_16035.
(5) Tetradecanoyl-CoA <=> trans-Tetradec-2-enoyl-CoA. Tetradecanoyl-CoA + FAD <=> trans-Tetradec-2-enoyl-CoA + FADH2 (R03990, EC 1.3.8.7). Catalysed by acyl-CoA dehydrogenase: FGF80_11855, FGF80_15945, FGF80_15960, FGF80_18120.
(6) trans-Tetradec-2-enoyl-CoA <=> (S)-3-Hydroxytetradecanoyl-CoA. Reaction R04740. No gene is listed for this step.
(7) (S)-3-Hydroxytetradecanoyl-CoA <=> 3-Oxotetradecanoyl-CoA. Reaction R04739. No gene is listed for this step.
(8) 3-Oxotetradecanoyl-CoA <=> Lauroyl-CoA + Acetyl-CoA. Lauroyl-CoA + Acetyl-CoA <=> CoA + 3-Oxotetradecanoyl-CoA (R03858, EC 2.3.1.16). Catalysed by acetyl-CoA acyltransferase: FGF80_12745, FGF80_15880, FGF80_15955, FGF80_16035.
(9) Lauroyl-CoA <=> 2-trans-Dodecenoyl-CoA. Lauroyl-CoA + FAD <=> 2-trans-Dodecenoyl-CoA + FADH2 (R03857, EC 1.3.8.7). Catalysed by acyl-CoA dehydrogenase: FGF80_11855, FGF80_15945, FGF80_15960, FGF80_18120.
(10) 2-trans-Dodecenoyl-CoA <=> (S)-3-Hydroxydodecanoyl-CoA. Reaction R04170. No gene is listed for this step.
(11) (S)-3-Hydroxydodecanoyl-CoA <=> 3-Oxododecanoyl-CoA. Reaction R04741. No gene is listed for this step.
(12) 3-Oxododecanoyl-CoA <=> Decanoyl-CoA + Acetyl-CoA. Decanoyl-CoA + Acetyl-CoA <=> CoA + 3-Oxododecanoyl-CoA (R04742, EC 2.3.1.16). Catalysed by acetyl-CoA acyltransferase: FGF80_12745, FGF80_15880, FGF80_15955, FGF80_16035.
(13) Decanoyl-CoA <=> trans-Dec-2-enoyl-CoA. Decanoyl-CoA + FAD <=> trans-Dec-2-enoyl-CoA + FADH2 (R04754, EC 1.3.8.7). Catalysed by acyl-CoA dehydrogenase: FGF80_11855, FGF80_15945, FGF80_15960, FGF80_18120.
(14) trans-Dec-2-enoyl-CoA <=> (S)-Hydroxydecanoyl-CoA. Reaction R04744. No gene is listed for this step.
(15) (S)-Hydroxydecanoyl-CoA <=> 3-Oxodecanoyl-CoA. Reaction R04743. No gene is listed for this step.
(16) 3-Oxodecanoyl-CoA <=> Octanoyl-CoA + Acetyl-CoA. Octanoyl-CoA + Acetyl-CoA <=> CoA + 3-Oxodecanoyl-CoA (R03778, EC 2.3.1.16). Catalysed by acetyl-CoA acyltransferase: FGF80_12745, FGF80_15880, FGF80_15955, FGF80_16035.
(17) Octanoyl-CoA <=> trans-Oct-2-enoyl-CoA. Octanoyl-CoA + FAD <=> trans-Oct-2-enoyl-CoA + FADH2 (R03777, EC 1.3.8.7). Catalysed by acyl-CoA dehydrogenase: FGF80_11855, FGF80_15945, FGF80_15960, FGF80_18120.
(18) trans-Oct-2-enoyl-CoA <=> (S)-3-Hydroxyoctanoyl-CoA. Reaction R04746. No gene is listed for this step.
(19) (S)-3-Hydroxyoctanoyl-CoA <=> 3-Oxooctanoyl-CoA. Reaction R04745. No gene is listed for this step.
(20) 3-Oxooctanoyl-CoA <=> Hexanoyl-CoA + Acetyl-CoA. Hexanoyl-CoA + Acetyl-CoA <=> CoA + 3-Oxooctanoyl-CoA (R04747, EC 2.3.1.16). Catalysed by acetyl-CoA acyltransferase: FGF80_12745, FGF80_15880, FGF80_15955, FGF80_16035.
(21) Hexanoyl-CoA <=> trans-Hex-2-enoyl-CoA. Hexanoyl-CoA + FAD <=> trans-Hex-2-enoyl-CoA + FADH2 (R04751, EC 1.3.8.7). Catalysed by acyl-CoA dehydrogenase: FGF80_11855, FGF80_15945, FGF80_15960, FGF80_18120.
(22) trans-Hex-2-enoyl-CoA <=> (S)-Hydroxyhexanoyl-CoA. Reaction R04749. No gene is listed for this step.
(23) (S)-Hydroxyhexanoyl-CoA <=> 3-Oxohexanoyl-CoA. Reaction R04748. No gene is listed for this step.
(24) 3-Oxohexanoyl-CoA <=> Butanoyl-CoA + Acetyl-CoA. Acetyl-CoA + Butanoyl-CoA <=> CoA + 3-Oxohexanoyl-CoA (R01177, EC 2.3.1.16, 2.3.1.9). Catalysed by acetyl-CoA C-acetyltransferase: FGF80_01810, FGF80_11335, FGF80_11345, FGF80_13055; acetyl-CoA acyltransferase: FGF80_12745, FGF80_15880, FGF80_15955, FGF80_16035.
(25) Butanoyl-CoA <=> Crotonoyl-CoA. Butanoyl-CoA + FAD <=> FADH2 + Crotonoyl-CoA (R01175, EC 1.3.8.7). Catalysed by acyl-CoA dehydrogenase: FGF80_11855, FGF80_15945, FGF80_15960, FGF80_18120.
(26) Crotonoyl-CoA <=> (S)-3-Hydroxybutanoyl-CoA. (S)-3-Hydroxybutanoyl-CoA <=> Crotonoyl-CoA + H2O (R03026, EC 4.2.1.150, 4.2.1.17). Catalysed by short-chain-enoyl-CoA hydratase: FGF80_15920; enoyl-CoA hydratase / 3-hydroxyacyl-CoA dehydrogenase: FGF80_06100, FGF80_11730.
(27) (S)-3-Hydroxybutanoyl-CoA <=> Acetoacetyl-CoA. (S)-3-Hydroxybutanoyl-CoA + NAD+ <=> Acetoacetyl-CoA + NADH + H+ (R01975, EC 1.1.1.35). Catalysed by enoyl-CoA hydratase / 3-hydroxyacyl-CoA dehydrogenase: FGF80_06100, FGF80_11730.
(28) Acetoacetyl-CoA <=> Acetyl-CoA. Reaction R00238 (FGF80_01810, FGF80_11335, FGF80_11345, FGF80_13055, FGF80_12745, FGF80_15880, FGF80_15955, FGF80_16035), as in step 1 of reaction sequence 7.

[Reaction sequence 36 (genes listed for only part of it)]
(1) Oxaloacetate + Acetyl-CoA <=> Citrate. Reaction R00351 (FGF80_06945), as in step 1 of reaction sequence 1.
(2) Citrate <=> cis-Aconitate. Reaction R01325 (FGF80_07980), as in step 2 of reaction sequence 1.
(3) cis-Aconitate <=> Isocitrate. Reaction R01900 (FGF80_07980), as in step 2 of reaction sequence 1.
(4) Isocitrate <=> Oxalosuccinate. Reaction R01899 (icd), as in step 3 of reaction sequence 1.
(5) Oxalosuccinate <=> 2-Oxoglutarate. Reaction R00268 (icd), as in step 3 of reaction sequence 1.
(6) 2-Oxoglutarate <=> L-Glutamate. L-Glutamate + NADP+ + H2O <=> 2-Oxoglutarate + Ammonia + NADPH + H+ (R00248, EC 1.4.1.3). Catalysed by glutamate dehydrogenase (NAD(P)+): FGF80_05250, FGF80_06790, FGF80_12930, FGF80_17500.
(7) L-Glutamate <=> L-threo-3-Methylaspartate. L-threo-3-Methylaspartate <=> L-Glutamate (R00262, EC 5.4.99.1). Catalysed by methylaspartate mutase sigma subunit: FGF80_06750, FGF80_10940; methylaspartate mutase epsilon subunit: FGF80_10935.
(8) L-threo-3-Methylaspartate <=> Mesaconate. L-threo-3-Methylaspartate <=> Mesaconate + Ammonia (R03696, EC 4.3.1.2). Catalysed by methylaspartate ammonia-lyase: FGF80_10930.
(9) Mesaconate <=> 2-Methylfumaryl-CoA. Succinyl-CoA + Mesaconate <=> Succinate + 2-Methylfumaryl-CoA (R10904, EC 2.8.3.26). Catalysed by succinyl-CoA:mesaconate CoA transferase: FGF80_10945.
(10) 2-Methylfumaryl-CoA <=> L-erythro-3-Methylmalyl-CoA. L-erythro-3-Methylmalyl-CoA <=> 2-Methylfumaryl-CoA + H2O (R05076, EC 4.2.1.148). Catalysed by 2-methylfumaryl-CoA hydratase: FGF80_10925.
(11) L-erythro-3-Methylmalyl-CoA <=> Glyoxylate. Propanoyl-CoA + Glyoxylate <=> L-erythro-3-Methylmalyl-CoA (R00934, EC 4.1.3.24). Catalysed by beta-methylmalyl-CoA/(S)-malyl-CoA lyase: FGF80_10920.
(12) Glyoxylate + Acetyl-CoA <=> L-Malyl-CoA. Reaction R00473. No gene is listed for this step.
(13) L-Malyl-CoA <=> (S)-Malate. Reaction R10612. No gene is listed for this step.
(14) (S)-Malate <=> Oxaloacetate. Reaction R00342 (FGF80_17185), as in step 10 of reaction sequence 1.

[Reaction sequence 37 (genes listed for only part of it)]
(1) Acetyl-CoA <=> Pyruvate. Reaction R01196 (FGF80_12800, FGF80_12805, FGF80_03565, FGF80_03570), as in the alternative to steps 1-3 of reaction sequence 31.
(2) Pyruvate <=> Phosphoenolpyruvate. ATP + Pyruvate + H2O <=> AMP + Phosphoenolpyruvate + Orthophosphate (R00199, EC 2.7.9.2). Catalysed by pyruvate, water dikinase: ppsA (FGF80_14360).
(3) Phosphoenolpyruvate <=> Oxaloacetate. Orthophosphate + Oxaloacetate <=> H2O + Phosphoenolpyruvate + CO2 (R00345, EC 4.1.1.31). Catalysed by phosphoenolpyruvate carboxylase: FGF80_03825.
(4) Oxaloacetate <=> (S)-Malate. Reaction R00342 (FGF80_17185), as in step 10 of reaction sequence 1.
(5) (S)-Malate <=> Fumarate. Reaction R01082 (FGF80_09960), as in step 9 of reaction sequence 1.
(6) Fumarate <=> Succinate. Reaction R02164 (FGF80_11760, FGF80_11820, FGF80_11815, sdhC, FGF80_11810), as in step 8 of reaction sequence 1.
(7) Succinate <=> Succinyl-CoA. Reaction R00405 (sucD, sucC), as in step 7 of reaction sequence 1.
(8) Succinyl-CoA <=> 2-Oxoglutarate. Reaction R01197 (FGF80_03565, FGF80_03570), as in the alternative to steps 4-5 of reaction sequence 1.
(9) 2-Oxoglutarate <=> Isocitrate. Reaction R00267 (icd), as in step 3 of reaction sequence 1.
(10) Isocitrate <=> cis-Aconitate. Reaction R01900 (FGF80_07980), as in step 2 of reaction sequence 1.
(11) cis-Aconitate <=> Citrate. Reaction R01325 (FGF80_07980), as in step 2 of reaction sequence 1.
(12) Citrate <=> (3S)-Citryl-CoA. Reaction R01322. No gene is listed for this step.
(13) (3S)-Citryl-CoA <=> Oxaloacetate + Acetyl-CoA. Reaction R00354. No gene is listed for this step.

[Reaction sequence 38 (genes listed for only part of it)]
(1) Uroporphyrinogen III <=> Precorrin 2. 2 S-Adenosyl-L-methionine + Uroporphyrinogen III <=> 2 S-Adenosyl-L-homocysteine + Precorrin 2 (R03194, EC 2.1.1.107). Catalysed by uroporphyrin-III C-methyltransferase: cobA (FGF80_17000).
(2) Precorrin 2 <=> Sirohydrochlorin. Precorrin 2 + NAD+ <=> Sirohydrochlorin + NADH + H+ (R03947, EC 1.3.1.76). Catalysed by precorrin-2 dehydrogenase: FGF80_07745.
(3) Sirohydrochlorin <=> Cobalt-sirohydrochlorin. Sirohydrochlorin + Cobalt ion <=> Cobalt-sirohydrochlorin + 2 H+ (R05807, EC 4.99.1.3). Catalysed by sirohydrochlorin cobaltochelatase: FGF80_12095, FGF80_12440.
(4) Cobalt-sirohydrochlorin <=> Cobalt-factor III. Cobalt-sirohydrochlorin + S-Adenosyl-L-methionine <=> Cobalt-factor III + S-Adenosyl-L-homocysteine (R05808, EC 2.1.1.151). Catalysed by precorrin-2/cobalt-factor-2 C20-methyltransferase: FGF80_12130.
(5) Cobalt-factor III <=> Cobalt-precorrin 4. S-Adenosyl-L-methionine + Cobalt-factor III + Reduced acceptor <=> S-Adenosyl-L-homocysteine + Cobalt-precorrin 4 + Acceptor (R11580, EC 2.1.1.272). Catalysed by precorrin-3B C17-methyltransferase / cobalt-factor III methyltransferase: cobJ (FGF80_12110), FGF80_12115.
(6) Cobalt-precorrin 4 <=> Cobalt-precorrin 5A. Cobalt-precorrin 4 + S-Adenosyl-L-methionine <=> Cobalt-precorrin 5A + S-Adenosyl-L-homocysteine (R05810, EC 2.1.1.271). Catalysed by precorrin-4/cobalt-precorrin-4 C11-methyltransferase: FGF80_12125.
(7) Cobalt-precorrin 5A <=> Cobalt-precorrin 5B. Cobalt-precorrin 5A + H2O <=> Cobalt-precorrin 5B + Acetaldehyde (R07772, EC 3.7.1.12). Catalysed by cobalt-precorrin 5A hydrolase: cbiG (FGF80_12120).
(8) Cobalt-precorrin 5B <=> Cobalt-precorrin 6. Reaction R07773. No gene is listed for this step.
(9) Cobalt-precorrin 6 <=> Cobalt-dihydro-precorrin 6. Reaction R05812. No gene is listed for this step.
(10) Cobalt-dihydro-precorrin 6 <=> Cobalt-precorrin 7. Cobalt-dihydro-precorrin 6 + S-Adenosyl-L-methionine <=> Cobalt-precorrin 7 + S-Adenosyl-L-homocysteine + CO2 (R07774, EC 2.1.1.196). Catalysed by cobalt-precorrin-6B (C15)-methyltransferase: cbiT (FGF80_12135).
(11) Cobalt-precorrin 7 <=> Cobalt-precorrin 8. Cobalt-precorrin 7 + S-Adenosyl-L-methionine <=> Cobalt-precorrin 8 + S-Adenosyl-L-homocysteine (R07775, EC 2.1.1.289). Catalysed by cobalt-precorrin-7 (C5)-methyltransferase: FGF80_12160.
(12) Cobalt-precorrin 8 <=> Cobyrinate (R05814, EC 5.4.99.60). Catalysed by precorrin-8X/cobalt-precorrin-8 methylmutase: FGF80_12165.
(13) Cobyrinate <=> Cob(II)yrinate a,c diamide. Cobyrinate + 2 L-Glutamine + 2 ATP + 2 H2O <=> Cob(II)yrinate a,c diamide + 2 L-Glutamate + 2 ADP + 2 Orthophosphate (R05815, EC 6.3.5.11). Catalysed by cobyrinic acid a,c-diamide synthase: FGF80_12150.

[Reaction sequence 39 (genes listed for only part of it)]
(1) alpha-D-Glucose <=> alpha-D-Glucose 6-phosphate. ATP + alpha-D-Glucose <=> ADP + alpha-D-Glucose 6-phosphate (R01786, EC 2.7.1.2). Catalysed by glucokinase: FGF80_07370.
(2) alpha-D-Glucose 6-phosphate <=> D-Fructose 6-phosphate (R13199, EC 5.3.1.9). Catalysed by glucose-6-phosphate isomerase: FGF80_09040.
(3) D-Fructose 6-phosphate <=> D-Fructose 1,6-bisphosphate. Reaction R00756 or R05805. No gene is listed for this step.
(4) D-Fructose 1,6-bisphosphate <=> Glycerone phosphate + D-Glyceraldehyde 3-phosphate. Reaction R01068 (FGF80_12975, FGF80_14890), as in step 7 of reaction sequence 4.
(5) Glycerone phosphate <=> D-Glyceraldehyde 3-phosphate. Reaction R01015 (tpiA), as in step 6 of reaction sequence 4.
(6) D-Glyceraldehyde 3-phosphate <=> 3-Phospho-D-glyceroyl phosphate. Reaction R01061 (FGF80_16250), as in step 5 of reaction sequence 4. Alternatively: Reaction R01063 (FGF80_16250), as in step 5 of reaction sequence 4.
(7) 3-Phospho-D-glyceroyl phosphate <=> 3-Phospho-D-glycerate. Reaction R01512 (pgk), as in step 4 of reaction sequence 4.
(8) 3-Phospho-D-glycerate <=> 2-Phospho-D-glycerate. Reaction R01518 (FGF80_14000), as in step 3 of reaction sequence 4.
(9) 2-Phospho-D-glycerate <=> Phosphoenolpyruvate. Reaction R00658 (FGF80_03225), as in step 2 of reaction sequence 4.
(10) Phosphoenolpyruvate <=> Pyruvate. ATP + Pyruvate <=> ADP + Phosphoenolpyruvate (R00200, EC 2.7.1.40). Catalysed by pyruvate kinase: pyk (FGF80_15130).

[Reaction sequence 40 (genes listed for only part of it)]
(1) 5-Phospho-alpha-D-ribose 1-diphosphate <=> 1-(5-Phospho-D-ribosyl)-ATP. 1-(5-Phospho-D-ribosyl)-ATP + Diphosphate <=> ATP + 5-Phospho-alpha-D-ribose 1-diphosphate (R01071, EC 2.4.2.17). Catalysed by ATP phosphoribosyltransferase: FGF80_00530.
(2) 1-(5-Phospho-D-ribosyl)-ATP <=> Phosphoribosyl-AMP. 1-(5-Phospho-D-ribosyl)-ATP + H2O <=> Phosphoribosyl-AMP + Diphosphate (R04035, EC 3.6.1.31). Catalysed by phosphoribosyl-ATP pyrophosphohydrolase: hisE (FGF80_09460).
(3) Phosphoribosyl-AMP <=> 5-(5-Phospho-D-ribosylaminoformimino)-1-(5-phosphoribosyl)-imidazole-4-carboxamide. Phosphoribosyl-AMP + H2O <=> 5-(5-Phospho-D-ribosylaminoformimino)-1-(5-phosphoribosyl)-imidazole-4-carboxamide (R04037, EC 3.5.4.19). Catalysed by phosphoribosyl-AMP cyclohydrolase: hisI (FGF80_00410).
(4) 5-(5-Phospho-D-ribosylaminoformimino)-1-(5-phosphoribosyl)-imidazole-4-carboxamide <=> N-(5'-Phospho-D-1'-ribulosylformimino)-5-amino-1-(5''-phospho-D-ribosyl)-4-imidazolecarboxamide (R04640, EC 5.3.1.16). Catalysed by phosphoribosylformimino-5-aminoimidazole carboxamide ribotide isomerase: FGF80_00295.
(5) N-(5'-Phospho-D-1'-ribulosylformimino)-5-amino-1-(5''-phospho-D-ribosyl)-4-imidazolecarboxamide <=> D-erythro-1-(Imidazol-4-yl)glycerol 3-phosphate. N-(5'-Phospho-D-1'-ribulosylformimino)-5-amino-1-(5''-phospho-D-ribosyl)-4-imidazolecarboxamide + L-Glutamine <=> D-erythro-1-(Imidazol-4-yl)glycerol 3-phosphate + 1-(5'-Phosphoribosyl)-5-amino-4-imidazolecarboxamide + L-Glutamate (R04558, EC 4.3.2.10). Catalysed by imidazole glycerol-phosphate synthase subunit HisF: hisF (FGF80_10340); imidazole glycerol-phosphate synthase subunit HisH: hisH (FGF80_08575).
(6) D-erythro-1-(Imidazol-4-yl)glycerol 3-phosphate <=> 3-(Imidazol-4-yl)-2-oxopropyl phosphate. D-erythro-1-(Imidazol-4-yl)glycerol 3-phosphate <=> 3-(Imidazol-4-yl)-2-oxopropyl phosphate + H2O (R03457, EC 4.2.1.19). Catalysed by imidazoleglycerol-phosphate dehydratase: hisB (FGF80_00285).
(7) 3-(Imidazol-4-yl)-2-oxopropyl phosphate <=> L-Histidinol phosphate. L-Histidinol phosphate + 2-Oxoglutarate <=> 3-(Imidazol-4-yl)-2-oxopropyl phosphate + L-Glutamate (R03243, EC 2.6.1.9). Catalysed by histidinol-phosphate aminotransferase: FGF80_01750.
(8) L-Histidinol phosphate <=> L-Histidinol. Reaction R03013. No gene is listed for this step.
(9) L-Histidinol <=> L-Histidinal. L-Histidinol + NAD+ <=> L-Histidinal + NADH + H+ (R03012, EC 1.1.1.23). Catalysed by histidinol dehydrogenase: hisD (FGF80_09715).
(10) L-Histidinal <=> L-Histidine. L-Histidinal + H2O + NAD+ <=> L-Histidine + NADH + H+ (R01163, EC 1.1.1.23). Catalysed by histidinol dehydrogenase: hisD.

[Reaction sequence 41 (genes listed for only part of it)]
(1) L-Aspartate <=> 4-Phospho-L-aspartate. Reaction R00480 (FGF80_00030), as in step 1 of reaction sequence 9.
(2) 4-Phospho-L-aspartate <=> L-Aspartate 4-semialdehyde. Reaction R02291 (asd), as in step 2 of reaction sequence 9.
(3) L-Aspartate 4-semialdehyde <=> (2S,4S)-4-Hydroxy-2,3,4,5-tetrahydrodipicolinate. L-Aspartate 4-semialdehyde + Pyruvate <=> (2S,4S)-4-Hydroxy-2,3,4,5-tetrahydrodipicolinate + H2O (R10147, EC 4.3.3.7). Catalysed by 4-hydroxy-tetrahydrodipicolinate synthase: FGF80_14655.
(4) (2S,4S)-4-Hydroxy-2,3,4,5-tetrahydrodipicolinate <=> 2,3,4,5-Tetrahydrodipicolinate. 2,3,4,5-Tetrahydrodipicolinate + NAD+ + H2O <=> (2S,4S)-4-Hydroxy-2,3,4,5-tetrahydrodipicolinate + NADH + H+ (R04198, EC 1.17.1.8). Catalysed by 4-hydroxy-tetrahydrodipicolinate reductase: dapB (FGF80_14660). Alternatively: 2,3,4,5-Tetrahydrodipicolinate + NADP+ + H2O <=> (2S,4S)-4-Hydroxy-2,3,4,5-tetrahydrodipicolinate + NADPH + H+ (R04199, EC 1.17.1.8). Catalysed by 4-hydroxy-tetrahydrodipicolinate reductase: dapB.
(5) 2,3,4,5-Tetrahydrodipicolinate <=> N-Succinyl-2-L-amino-6-oxoheptanedioate. Succinyl-CoA + 2,3,4,5-Tetrahydrodipicolinate + H2O <=> CoA + N-Succinyl-2-L-amino-6-oxoheptanedioate (R04365, EC 2.3.1.117). Catalysed by 2,3,4,5-tetrahydropyridine-2,6-dicarboxylate N-succinyltransferase: FGF80_14665.
(6) N-Succinyl-2-L-amino-6-oxoheptanedioate <=> N-Succinyl-LL-2,6-diaminoheptanedioate. Reaction R04475. No gene is listed for this step.
(7) N-Succinyl-LL-2,6-diaminoheptanedioate <=> LL-2,6-Diaminoheptanedioate. N-Succinyl-LL-2,6-diaminoheptanedioate + H2O <=> Succinate + LL-2,6-Diaminoheptanedioate (R02734, EC 3.5.1.18). Catalysed by succinyl-diaminopimelate desuccinylase: FGF80_14685.
(8) LL-2,6-Diaminoheptanedioate <=> meso-2,6-Diaminoheptanedioate (R02735, EC 5.1.1.7). Catalysed by diaminopimelate epimerase: dapF (FGF80_14680).
(9) meso-2,6-Diaminoheptanedioate <=> L-Lysine. meso-2,6-Diaminoheptanedioate <=> L-Lysine + CO2 (R00451, EC 4.1.1.20). Catalysed by diaminopimelate decarboxylase: lysA (FGF80_14675).

[Reaction sequence 42 (genes listed for only part of it)]
(1) CO2 + D-Ribulose 1,5-bisphosphate <=> 3-Phospho-D-glycerate. D-Ribulose 1,5-bisphosphate + CO2 + H2O <=> 2 3-Phospho-D-glycerate (R00024, EC 4.1.1.39). Catalysed by ribulose-bisphosphate carboxylase large chain: rbcL.
(2) 3-Phospho-D-glycerate <=> 3-Phospho-D-glyceroyl phosphate. Reaction R01512 (pgk), as in step 4 of reaction sequence 4.
(3) 3-Phospho-D-glyceroyl phosphate <=> D-Glyceraldehyde 3-phosphate. Reaction R01061 (FGF80_16250), as in step 5 of reaction sequence 4. Alternatively: Reaction R01063 (FGF80_16250), as in step 5 of reaction sequence 4.
(4) D-Glyceraldehyde 3-phosphate <=> Glycerone phosphate. Reaction R01015 (tpiA), as in step 6 of reaction sequence 4.
(5) D-Glyceraldehyde 3-phosphate + Glycerone phosphate <=> D-Fructose 1,6-bisphosphate. Reaction R01068 (FGF80_12975, FGF80_14890), as in step 7 of reaction sequence 4.
(6) D-Fructose 1,6-bisphosphate <=> D-Fructose 6-phosphate. Reaction R00762 (FGF80_12970), as in step 8 of reaction sequence 4.
(7) D-Fructose 6-phosphate + D-Glyceraldehyde 3-phosphate <=> D-Erythrose 4-phosphate + D-Xylulose 5-phosphate. Reaction R01067. No gene is listed for this step.
(8) D-Erythrose 4-phosphate + Glycerone phosphate <=> Sedoheptulose 1,7-bisphosphate. Sedoheptulose 1,7-bisphosphate <=> Glycerone phosphate + D-Erythrose 4-phosphate (R01829, EC 4.1.2.13). Catalysed by fructose-bisphosphate aldolase, class I: FGF80_12975.
(9) From the product of step 7: D-Erythrose 4-phosphate + D-Fructose 6-phosphate <=> Sedoheptulose 7-phosphate + D-Glyceraldehyde 3-phosphate. Reaction R08575. No gene is listed for this step.
(10) From the product of step 8: Sedoheptulose 1,7-bisphosphate <=> Sedoheptulose 7-phosphate. Reaction R01845. No gene is listed for this step.
(11) Sedoheptulose 7-phosphate + D-Glyceraldehyde 3-phosphate <=> D-Ribose 5-phosphate + D-Xylulose 5-phosphate. Reaction R01641. No gene is listed for this step.
(12) D-Ribose 5-phosphate <=> D-Ribulose 5-phosphate (R01056, EC 5.3.1.6). Catalysed by ribose 5-phosphate isomerase A: rpiA (FGF80_17310).
(13) From the product of step 11: D-Xylulose 5-phosphate <=> D-Ribulose 5-phosphate. Reaction R01529. No gene is listed for this step.
(14) D-Ribulose 5-phosphate <=> D-Ribulose 1,5-bisphosphate. Reaction R01523. No gene is listed for this step.

[Reaction sequence 43]
(1) L-Aspartate <=> 4-Phospho-L-aspartate. Reaction R00480 (FGF80_00030), as in step 1 of reaction sequence 9.
(2) 4-Phospho-L-aspartate <=> L-Aspartate 4-semialdehyde. Reaction R02291 (asd), as in step 2 of reaction sequence 9.
(3) L-Aspartate 4-semialdehyde <=> L-Homoserine. Reaction R01773 (FGF80_07350), as in step 3 of reaction sequence 9. Alternatively: Reaction R01775 (FGF80_07350), as in step 3 of reaction sequence 9.

The pathway described above: Metabolic pathways - Natrinema pallidum
KEGG pathway npl01100
